One subsystem of Model Exported from COBRA Toolbox (emilpaulitz/PCM), a genome-scale metabolic model of an organism or community that the file does not name: 4 reactions and 8 genes.

1. palmitoyl-glycerolipid 3-E-desaturase, EC 1.14.19.43
   O2, oxygen [chloroplast] + 2 H+, proton [chloroplast] + 2 Reduced ferredoxin [chloroplast] + [GP0401] PG(18:1(9Z)/16:0), prokaryotic [chloroplastMembrane] -> 2 H2O, water [chloroplast] + 2 Oxidized ferredoxin [chloroplast] + [GP0401] PG(18:1(9Z)/16:1(3E)), prokaryotic [chloroplastMembrane]
   Genes: ATTanz_1_1G54460 or ATTanz_1_2G22840 or ATTanz_1_4G34140 or ATTanz_1_4G34250

2. phosphatidylglycerol-phosphate phosphatase, EC 3.1.3.27
   H2O, water [chloroplast] + [GP0501] PGP(18:1(9Z)/16:0), prokaryotic [chloroplastMembrane] -> Orthophosphate [chloroplast] + [GP0401] PG(18:1(9Z)/16:0), prokaryotic [chloroplastMembrane]
   Genes: ATTanz_1_3G54250

3. omega-6 fatty acid desaturase, chloroplastic, EC 1.14.19.23
   O2, oxygen [chloroplast] + 2 H+, proton [chloroplast] + 2 Reduced ferredoxin [chloroplast] + [GP0401] PG(18:1(9Z)/16:1(3E)), prokaryotic [chloroplastMembrane] -> 2 H2O, water [chloroplast] + 2 Oxidized ferredoxin [chloroplast] + [GP0401] PG(18:2(9Z,12Z)/16:1(3E)), prokaryotic [chloroplastMembrane]
   Genes: ATTanz_1_4G38130

4. sn-2 acyl-lipid omega-3 desaturase, chloroplastic, EC 1.14.19.35
   O2, oxygen [chloroplast] + 2 H+, proton [chloroplast] + 2 Reduced ferredoxin [chloroplast] + [GP0401] PG(18:2(9Z,12Z)/16:1(3E)), prokaryotic [chloroplastMembrane] -> 2 H2O, water [chloroplast] + 2 Oxidized ferredoxin [chloroplast] + [GP0401] PG(18:3(9Z,12Z,15Z)/16:1(3E)), prokaryotic [chloroplastMembrane]
   Genes: ATTanz_1_3G19990 or ATTanz_1_5G14330
   Evidence: PMID 15545277

Subsystem: phosphatidylglycerol synthesis, chloroplast